iECSE_1348 (pascalaldo/bigg_models_data): Citric Acid Cycle
Organism: an organism or community that the file does not name
14 reactions and 21 genes.
The model file names no subsystems; reactions are grouped by the subsystem or pathway that their identifiers have in BiGG, VMH, KEGG or MetaCyc, so a group may be only a fragment of its pathway.

1. fumarate reductase (FRD3), EC 1.3.99.1
   2-Demethylmenaquinol 8 + Fumarate -> 2-Demethylmenaquinone 8 + Succinate  (cytosol)
   Genes: ECSE_4453 and ECSE_4454 and ECSE_4455 and ECSE_4456

2. succinyl-CoA synthetase (ADP-forming) (SUCOAS), EC 6.2.1.5
   ATP + Coenzyme A + Succinate <-> ADP + Phosphate + Succinyl-CoA  (cytosol)
   Genes: ECSE_0787 and ECSE_0788

3. fumarase (FUM), EC 4.2.1.2
   Fumarate + H2O <-> L-Malate  (cytosol)
   Genes: ECSE_1733 or ECSE_1732

4. malate dehydrogenase (MDH), EC 1.1.1.299, 1.1.1.37
   L-Malate + Nicotinamide adenine dinucleotide <-> H+ + Nicotinamide adenine dinucleotide - reduced + Oxaloacetate  (cytosol)
   Genes: ECSE_3515

5. citrate synthase (CS), EC 2.3.3.1, 2.3.3.16, 2.3.3.3
   Acetyl-CoA + H2O + Oxaloacetate -> Citrate + Coenzyme A + H+  (cytosol)
   Genes: ECSE_0780

6. aconitase (half-reaction A, Citrate hydro-lyase) (ACONTa), EC 4.2.1.3
   Citrate <-> cis-Aconitate + H2O  (cytosol)
   Genes: ECSE_0118 or ECSE_1326

7. aconitase (half-reaction B, Isocitrate hydro-lyase) (ACONTb), EC 4.2.1.3
   cis-Aconitate + H2O <-> Isocitrate  (cytosol)
   Genes: ECSE_0118 or ECSE_1326

8. isocitrate dehydrogenase (NADP) (ICDHyr), EC 1.1.1.42
   Isocitrate + Nicotinamide adenine dinucleotide phosphate <-> 2-Oxoglutarate + CO2 + Nicotinamide adenine dinucleotide phosphate - reduced  (cytosol)
   Genes: ECSE_1202

9. 2-Oxogluterate dehydrogenase (AKGDH), EC 1.2.1.52, 1.2.4.2, 1.8.1.4
   2-Oxoglutarate + Coenzyme A + Nicotinamide adenine dinucleotide -> CO2 + Nicotinamide adenine dinucleotide - reduced + Succinyl-CoA  (cytosol)
   Genes: ECSE_0116 and ECSE_0785 and ECSE_0786

10. Citrate lyase (CITL), EC 4.1.3.6
   Citrate -> Acetate + Oxaloacetate  (cytosol)
   Genes: (ECSE_0683 and ECSE_0684 and ECSE_0685) and ECSE_0682

11. malate oxidase (MOX), EC 1.1.5.4
   L-Malate + O2 <-> Hydrogen peroxide + Oxaloacetate  (cytosol)

12. Malate dehydrogenase (ubiquinone 8 as acceptor) (MDH2)
   L-Malate + Ubiquinone-8 -> Oxaloacetate + Ubiquinol-8  (cytosol)
   Genes: ECSE_2478

13. Malate dehydrogenase (menaquinone 8 as acceptor) (MDH3)
   L-Malate + Menaquinone 8 -> Menaquinol 8 + Oxaloacetate  (cytosol)
   Genes: ECSE_2478

14. fumarate reductase (FRD2)
   Fumarate + Menaquinol 8 -> Menaquinone 8 + Succinate  (cytosol)
   Genes: ECSE_4453 and ECSE_4454 and ECSE_4455 and ECSE_4456

Genes: ECSE_0118, ECSE_1326, ECSE_0116, ECSE_0785, ECSE_0786, ECSE_0683, ECSE_0684, ECSE_0685, ECSE_0682, ECSE_0780, ECSE_4453, ECSE_4454, ECSE_4455, ECSE_4456, ECSE_1733, ECSE_1732, ECSE_1202, ECSE_3515, ECSE_2478, ECSE_0787, ECSE_0788